Pathway: Glycolysis / Gluconeogenesis - Erythrobacter sp. 3-20A1M
KEGG pathway eryz00010
Organism: Erythrobacter sp. 3-20A1M (Prokaryotes > Bacteria > Alphaproteobacteria > Erythrobacter)
Derived from the reference map by orthology, which does not show that the pathway is active here.
Only part of this genome's gene assignments is listed here.
Class: Metabolism > Carbohydrate metabolism

Glycolysis is the process of converting glucose into pyruvate and generating small amounts of ATP (energy) and NADH (reducing power). It is a central pathway that produces important precursor metabolites: six-carbon compounds of glucose-6P and fructose-6P and three-carbon compounds of glycerone-P, glyceraldehyde-3P, glycerate-3P, phosphoenolpyruvate, and pyruvate. Acetyl-CoA, another important precursor metabolite, is produced by oxidative decarboxylation of pyruvate. When the enzyme genes of this pathway are examined in completely sequenced genomes, the reaction steps of three-carbon compounds from glycerone-P to pyruvate form a conserved core module, which is found in almost all organisms and which sometimes contains operon structures in bacterial genomes. Gluconeogenesis is a synthesis pathway of glucose from noncarbohydrate precursors. It is essentially a reversal of glycolysis with minor variations of alternative paths.

Glycolysis (Embden-Meyerhof pathway), glucose => pyruvate (module M00001, complete in this genome)
1. alpha-D-Glucose => alpha-D-Glucose 6-phosphate. ATP + alpha-D-Glucose <=> ADP + alpha-D-Glucose 6-phosphate (R01786, EC 2.7.1.2). Catalysed by glucokinase: glk (F7D01_04500).
2. alpha-D-Glucose 6-phosphate <=> D-Fructose 6-phosphate (R13199, EC 5.3.1.9). Catalysed by glucose-6-phosphate isomerase: F7D01_13280.
3. D-Fructose 6-phosphate => D-Fructose 1,6-bisphosphate. ATP + D-Fructose 6-phosphate <=> ADP + D-Fructose 1,6-bisphosphate (R00756, EC 2.7.1.11). Catalysed by 6-phosphofructokinase 2: F7D01_12510.
4. D-Fructose 1,6-bisphosphate <=> Glycerone phosphate + D-Glyceraldehyde 3-phosphate (R01068, EC 4.1.2.13). Catalysed by fructose-bisphosphate aldolase, class I: F7D01_12595, F7D01_13970.
5. Glycerone phosphate <=> D-Glyceraldehyde 3-phosphate. D-Glyceraldehyde 3-phosphate <=> Glycerone phosphate (R01015, EC 5.3.1.1). Catalysed by triosephosphate isomerase (TIM): F7D01_14400.
6. D-Glyceraldehyde 3-phosphate <=> 3-Phospho-D-glyceroyl phosphate. D-Glyceraldehyde 3-phosphate + Orthophosphate + NAD+ <=> 3-Phospho-D-glyceroyl phosphate + NADH + H+ (R01061, EC 1.2.1.12, 1.2.1.59). Catalysed by glyceraldehyde 3-phosphate dehydrogenase (phosphorylating): gap (F7D01_13950); glyceraldehyde-3-phosphate dehydrogenase (NAD(P)+) (phosphorylating): F7D01_12540. Alternatively: D-Glyceraldehyde 3-phosphate + Orthophosphate + NADP+ <=> 3-Phospho-D-glyceroyl phosphate + NADPH + H+ (R01063, EC 1.2.1.59). Catalysed by glyceraldehyde-3-phosphate dehydrogenase (NAD(P)+) (phosphorylating): F7D01_12540.
7. 3-Phospho-D-glyceroyl phosphate <=> 3-Phospho-D-glycerate. ATP + 3-Phospho-D-glycerate <=> ADP + 3-Phospho-D-glyceroyl phosphate (R01512, EC 2.7.2.3). Catalysed by phosphoglycerate kinase: pgk (F7D01_12475), pgk (F7D01_13955).
8. 3-Phospho-D-glycerate <=> 2-Phospho-D-glycerate. 2-Phospho-D-glycerate <=> 3-Phospho-D-glycerate (R01518, EC 5.4.2.11). Catalysed by 2,3-bisphosphoglycerate-dependent phosphoglycerate mutase: gpmA (F7D01_06940).
9. 2-Phospho-D-glycerate <=> Phosphoenolpyruvate. 2-Phospho-D-glycerate <=> Phosphoenolpyruvate + H2O (R00658, EC 4.2.1.11). Catalysed by enolase 1/2/3: F7D01_00095, F7D01_12560.
10. Phosphoenolpyruvate => Pyruvate. ATP + Pyruvate <=> ADP + Phosphoenolpyruvate (R00200, EC 2.7.1.40). Catalysed by pyruvate kinase: pyk (F7D01_09115).

Gluconeogenesis, oxaloacetate => fructose-6P (module M00003, complete in this genome)
1. Oxaloacetate => Phosphoenolpyruvate. ATP + Oxaloacetate <=> ADP + Phosphoenolpyruvate + CO2 (R00341, EC 4.1.1.49). Catalysed by phosphoenolpyruvate carboxykinase (ATP): F7D01_04180.
2. Phosphoenolpyruvate <=> 2-Phospho-D-glycerate. Reaction R00658 (F7D01_00095, F7D01_12560), as in step 9 of module M00001.
3. 2-Phospho-D-glycerate <=> 3-Phospho-D-glycerate. Reaction R01518 (gpmA), as in step 8 of module M00001.
4. 3-Phospho-D-glycerate <=> 3-Phospho-D-glyceroyl phosphate. Reaction R01512 (pgk), as in step 7 of module M00001.
5. 3-Phospho-D-glyceroyl phosphate <=> D-Glyceraldehyde 3-phosphate. Reaction R01061 (gap, F7D01_12540), as in step 6 of module M00001. Alternatively: Reaction R01063 (F7D01_12540), as in step 6 of module M00001.
6. D-Glyceraldehyde 3-phosphate <=> Glycerone phosphate. Reaction R01015 (F7D01_14400), as in step 5 of module M00001.
7. Glycerone phosphate + D-Glyceraldehyde 3-phosphate <=> D-Fructose 1,6-bisphosphate. Reaction R01068 (F7D01_12595, F7D01_13970), as in step 4 of module M00001.
8. D-Fructose 1,6-bisphosphate => D-Fructose 6-phosphate. D-Fructose 1,6-bisphosphate + H2O <=> D-Fructose 6-phosphate + Orthophosphate (R00762, EC 3.1.3.11). Catalysed by fructose-1,6-bisphosphatase II / sedoheptulose-1,7-bisphosphatase: glpX (F7D01_07115).

Pyruvate oxidation, pyruvate => acetyl-CoA (module M00307, complete in this genome)
1. Pyruvate + Thiamin diphosphate => 2-(alpha-Hydroxyethyl)thiamine diphosphate. Pyruvate + Thiamin diphosphate <=> 2-(alpha-Hydroxyethyl)thiamine diphosphate + CO2 (R00014, EC 1.2.4.1). Catalysed by pyruvate dehydrogenase E1 component subunit alpha: pdhA (F7D01_14515); pyruvate dehydrogenase E1 component subunit beta: F7D01_14520.
2. 2-(alpha-Hydroxyethyl)thiamine diphosphate + Enzyme N6-(lipoyl)lysine <=> [Dihydrolipoyllysine-residue acetyltransferase] S-acetyldihydrolipoyllysine + Thiamin diphosphate (R03270, EC 1.2.4.1). Catalysed by pyruvate dehydrogenase E1 component subunit alpha: pdhA; pyruvate dehydrogenase E1 component subunit beta: F7D01_14520.
3. [Dihydrolipoyllysine-residue acetyltransferase] S-acetyldihydrolipoyllysine <=> Acetyl-CoA + Enzyme N6-(dihydrolipoyl)lysine. Acetyl-CoA + Enzyme N6-(dihydrolipoyl)lysine <=> CoA + [Dihydrolipoyllysine-residue acetyltransferase] S-acetyldihydrolipoyllysine (R02569, EC 2.3.1.12). Catalysed by pyruvate dehydrogenase E2 component (dihydrolipoyllysine-residue acetyltransferase): F7D01_14695.
  Alternative to steps 1-3: Pyruvate => Acetyl-CoA. Pyruvate + CoA + NAD+ <=> Acetyl-CoA + CO2 + NADH + H+ (R00209, EC 1.2.1.104). Catalysed by pyruvate dehydrogenase E1 component subunit alpha: pdhA; pyruvate dehydrogenase E1 component subunit beta: F7D01_14520; dihydrolipoyl dehydrogenase: lpdA (F7D01_01310), lpdA (F7D01_14680); pyruvate dehydrogenase E2 component (dihydrolipoyllysine-residue acetyltransferase): F7D01_14695. Alternatively: 2 Reduced ferredoxin + Acetyl-CoA + CO2 + 2 H+ <=> 2 Oxidized ferredoxin + Pyruvate + CoA (R01196, EC 1.2.7.11). Catalysed by 2-oxoglutarate/2-oxoacid ferredoxin oxidoreductase subunit alpha: F7D01_00565; 2-oxoglutarate/2-oxoacid ferredoxin oxidoreductase subunit beta: F7D01_00560.
4. Enzyme N6-(dihydrolipoyl)lysine <=> Enzyme N6-(lipoyl)lysine. Enzyme N6-(dihydrolipoyl)lysine + NAD+ <=> Enzyme N6-(lipoyl)lysine + NADH + H+ (R07618, EC 1.8.1.4). Catalysed by dihydrolipoyl dehydrogenase: lpdA.

Further reactions
  alpha-D-Glucose <=> beta-D-Glucose (R01602, EC 5.1.3.3). Catalysed by aldose 1-epimerase: F7D01_02545, F7D01_11875.
  beta-D-Glucose => beta-D-Glucose 6-phosphate. ATP + beta-D-Glucose <=> ADP + beta-D-Glucose 6-phosphate (R01600, EC 2.7.1.2). Catalysed by glucokinase: glk.
  alpha-D-Glucose 6-phosphate <=> beta-D-Glucose 6-phosphate (R02739, EC 5.3.1.9). Catalysed by glucose-6-phosphate isomerase: F7D01_13280.
  alpha-D-Glucose 6-phosphate <=> beta-D-Fructose 6-phosphate (R02740, EC 5.3.1.9). Catalysed by glucose-6-phosphate isomerase: F7D01_13280.
  Pyruvate <=> Phosphoenolpyruvate. ATP + Pyruvate + Orthophosphate <=> AMP + Phosphoenolpyruvate + Diphosphate (R00206, EC 2.7.9.1). Catalysed by pyruvate, orthophosphate dikinase: F7D01_14930.
  Acetate => Acetyl-CoA. ATP + Acetate + CoA <=> AMP + Diphosphate + Acetyl-CoA (R00235, EC 6.2.1.1). Catalysed by acetyl-CoA synthetase: acs (F7D01_07045).
  Acetaldehyde <=> Acetate. Acetaldehyde + NAD+ + H2O <=> Acetate + NADH + H+ (R00710, EC 1.2.1.3). Catalysed by alcohol / (R,R)-butanediol / aldehyde dehydrogenase: F7D01_12460.
  Ethanol <=> Acetaldehyde. Ethanol + NAD+ <=> Acetaldehyde + NADH + H+ (R00754, EC 1.1.1.1). Catalysed by S-(hydroxymethyl)glutathione dehydrogenase / alcohol dehydrogenase: F7D01_09965, F7D01_10030; alcohol / (R,R)-butanediol / aldehyde dehydrogenase: F7D01_12460.
  D-Glucose 1-phosphate <=> alpha-D-Glucose 6-phosphate (R00959, EC 5.4.2.2). Catalysed by phosphoglucomutase: F7D01_05410.

Modules complete in this genome
  Glycolysis, core module involving three-carbon compounds (M00002)
  Gluconeogenesis, oxaloacetate => fructose-6P (M00003)
  Glycolysis (Embden-Meyerhof pathway), glucose => pyruvate (M00001)
  Pyruvate oxidation, pyruvate => acetyl-CoA (M00307)
